Clostridium saccharobutylicum (jmcamza/biotech-strains-gems): Amino acids and related molecules
Organism: Clostridium saccharobutylicum
4 reactions and 3 genes.
The model file names no subsystems; reactions are grouped by the subsystem or pathway that their identifiers have in BiGG, VMH, KEGG or MetaCyc, so a group may be only a fragment of its pathway.

1. Dihydroxy acid dehydratase  2 3 dihydroxy 3 methylpentanoate
   (R)-2,3-Dihydroxy-3-methylpentanoate -> H2O + R 2 Oxo 3 methylpentanoate  (cytosol)
   Genes: WP_022743613.1

2. Isoleucine dehydrogenase, EC 1.4.1.20, 1.4.1.9
   H2O + L-Isoleucine + NAD+ <-> H+ + NADH + Ammonium + R 2 Oxo 3 methylpentanoate  (cytosol)

3. Ornithine carbamoyltransferase, EC 2.1.3.3
   Carbamoyl phosphate + L Ornithine <-> L-Citrulline + H+ + Phosphate  (cytosol)
   Genes: WP_022744014.1

4. Tryptophanase  L cysteine, EC 4.4.1.1, 4.4.1.28, 4.4.1.8
   L-Cysteine + H2O -> H+ + Hydrogen sulfide + Ammonium + Pyruvate  (cytosol)
   Genes: WP_022743624.1

Genes: WP_022743613.1, WP_022744014.1, WP_022743624.1